A KEGG organism pathway
Organism: Klebsiella pneumoniae 30660/NJST258_1 (Prokaryotes > Bacteria > Enterobacteria > Klebsiella)
Projected from a reference pathway through KEGG orthologs, so not all of it need apply to this organism.

Reactions:
- Trinitrotoluene => 4-Hydroxylamino-2,6-dinitrotoluene. Trinitrotoluene + 2 NADPH + 2 H+ <=> 4-Hydroxylamino-2,6-dinitrotoluene + 2 NADP+ + H2O (R08014, EC 1.-.-.-). Catalysed by nitroreductase / dihydropteridine reductase: KPNJ1_04033; N-ethylmaleimide reductase: KPNJ1_02479.
- Trinitrotoluene => 4-Hydroxylamino-2,6-dinitrotoluene. Trinitrotoluene + 2 NADH + 2 H+ <=> 4-Hydroxylamino-2,6-dinitrotoluene + 2 NAD+ + H2O (R08017, EC 1.-.-.-). Catalysed by nitroreductase / dihydropteridine reductase: KPNJ1_04033; N-ethylmaleimide reductase: KPNJ1_02479.
- Trinitrotoluene => 2-Hydroxylamino-4,6-dinitrotoluene. Trinitrotoluene + 2 NADH + 2 H+ <=> 2-Hydroxylamino-4,6-dinitrotoluene + 2 NAD+ + H2O (R08042, EC 1.-.-.-). Catalysed by nitroreductase / dihydropteridine reductase: KPNJ1_04033; N-ethylmaleimide reductase: KPNJ1_02479.

This pathway is Nitrotoluene degradation - Klebsiella pneumoniae 30660/NJST258_1.
KEGG pathway kpa00633
Class: Metabolism > Xenobiotics biodegradation and metabolism
